IAI1 (AuReMe/MeneVal): nicotine biosynthesis
Organism: an organism or community that the file does not name
3 reactions and 3 genes.

1. quinolinate synthase, L-aspartate oxidase (B protein) subunit
   L-aspartate + dioxygen => H+ + 2-iminosuccinate + hydrogen peroxide  (cytosol)
   Genes: (ECIAI1_2688) or (ECIAI1_0718)

2. quinolinate synthase, subunit A
   2-iminosuccinate + glycerone phosphate => quinolinate + 2 H2O + phosphate  (cytosol)
   Genes: ECIAI1_0718

3. quinolinate phosphoribosyltransferase
   5-phospho-α-D-ribose 1-diphosphate + quinolinate + 2 H+ => CO2 + β-nicotinate D-ribonucleotide + diphosphate  (cytosol)
   Genes: ECIAI1_0106

Genes: ECIAI1_2688, ECIAI1_0718, ECIAI1_0106